# Sulfur cycle - Mycobacterium canettii CIPT 140070008
KEGG pathway mcv01320
Organism: Mycobacterium canettii CIPT 140070008 (Prokaryotes > Bacteria > Actinomycetota > Mycobacterium)
Derived from the reference map by orthology, which does not show that the pathway is active here.
Class: Pathway map

Assimilatory sulfate reduction, sulfate => H2S (module M00176, complete in this genome)
1. Sulfate => Adenylyl sulfate. ATP + Sulfate <=> Diphosphate + Adenylyl sulfate (R00529, EC 2.7.7.4). Catalysed by bifunctional enzyme CysN/CysC: BN43_30366; sulfate adenylyltransferase subunit 2: cysD (BN43_30365).
2. Adenylyl sulfate => 3'-Phosphoadenylyl sulfate. ATP + Adenylyl sulfate <=> ADP + 3'-Phosphoadenylyl sulfate (R00509, EC 2.7.1.25). Catalysed by bifunctional enzyme CysN/CysC: BN43_30366.
3. 3'-Phosphoadenylyl sulfate => Sulfite. Thioredoxin + 3'-Phosphoadenylyl sulfate <=> Thioredoxin disulfide + Sulfite + Adenosine 3',5'-bisphosphate (R02021, EC 1.8.4.8). Catalysed by phosphoadenosine phosphosulfate reductase: cysH (BN43_40039).
4. Sulfite => Hydrogen sulfide. Hydrogen sulfide + 6 Oxidized ferredoxin + 3 H2O <=> Sulfite + 6 Reduced ferredoxin + 6 H+ (R00859, EC 1.8.7.1). Catalysed by sulfite reductase (ferredoxin): sirA (BN43_40038).

Further reactions
* Hydrogen sulfide => L-Cysteine. O-Acetyl-L-serine + Hydrogen sulfide <=> L-Cysteine + Acetate (R00897, EC 2.5.1.47). Catalysed by cysteine synthase: cysK (BN43_31595).

Modules complete in this genome
* Cysteine biosynthesis, serine => cysteine (M00021)
* Assimilatory sulfate reduction, sulfate => H2S (M00176)
